# Arginine biosynthesis - Rhodococcus sp. M8-35
KEGG pathway rhmz00220
Organism: Rhodococcus sp. M8-35 (Prokaryotes > Bacteria > Actinomycetota > Rhodococcus)
Genes are placed on KEGG's reference pathway by orthology. The organism may not use every step.
Only part of this genome's gene assignments is listed here.
Class: Metabolism > Amino acid metabolism

[Ornithine-ammonia cycle (module M00978, partly present)]
Step 1: Ammonia => L-Glutamine. Reaction R00253.
Step 2: L-Glutamine => Carbamoyl phosphate. 2 ATP + L-Glutamine + HCO3- + H2O <=> 2 ADP + Orthophosphate + L-Glutamate + Carbamoyl phosphate (R00575, EC 6.3.5.5). Catalysed by carbamoyl-phosphate synthase large subunit: carB (QWU03_03410); carbamoyl-phosphate synthase small subunit: carA (QWU03_03405).
Step 3: Carbamoyl phosphate => L-Citrulline. Carbamoyl phosphate + L-Ornithine <=> Orthophosphate + L-Citrulline (R01398, EC 2.1.3.3). Catalysed by ornithine carbamoyltransferase: argF (QWU03_04630).
Step 4: L-Citrulline => N-(L-Arginino)succinate. Reaction R01954.
Step 5: N-(L-Arginino)succinate => L-Arginine. N-(L-Arginino)succinate <=> Fumarate + L-Arginine (R01086, EC 4.3.2.1). Catalysed by argininosuccinate lyase: argH (QWU03_04615).
Step 6: L-Arginine => CO2 + Ammonia. Reaction R13308.

[Further reactions]
  N-Acetyl-L-glutamate => N-Acetyl-L-glutamate 5-phosphate. ATP + N-Acetyl-L-glutamate <=> ADP + N-Acetyl-L-glutamate 5-phosphate (R02649, EC 2.7.2.8). Catalysed by acetylglutamate kinase: argB (QWU03_04640).
  N-Acetyl-L-glutamate 5-phosphate => N-Acetyl-L-glutamate 5-semialdehyde. N-Acetyl-L-glutamate 5-semialdehyde + Orthophosphate + NADP+ <=> N-Acetyl-L-glutamate 5-phosphate + NADPH + H+ (R03443, EC 1.2.1.38). Catalysed by N-acetyl-gamma-glutamyl-phosphate reductase: argC (QWU03_04650).
  L-Glutamate <=> Ammonia. L-Glutamate + NADP+ + H2O <=> 2-Oxoglutarate + Ammonia + NADPH + H+ (R00248, EC 1.4.1.4). Catalysed by glutamate dehydrogenase (NADP+): gdhA (QWU03_00980).
  L-Arginine <=> L-Citrulline. L-Arginine + H2O <=> L-Citrulline + Ammonia (R00552, EC 3.5.3.6). Catalysed by arginine deiminase: arcA (QWU03_25295).
  L-Glutamine => Ammonia. L-Glutamine + H2O <=> L-Glutamate + Ammonia (R00256, EC 3.5.1.2, 6.3.5.5). Catalysed by carbamoyl-phosphate synthase large subunit: carB; carbamoyl-phosphate synthase small subunit: carA; phosphoribosylformylglycinamidine synthase subunit PurQ / glutaminase: purQ (QWU03_23265).
  2-Oxoglutarate => L-Glutamate. L-Alanine + 2-Oxoglutarate <=> Pyruvate + L-Glutamate (R00258, EC 2.6.1.2). Catalysed by alanine-synthesizing transaminase: QWU03_11550.
